2-Acyl-sn-glycero-3-phosphoglycerol (N-C16:0) metabolism (SMP0698185)

Organism: Kluyvera ascorbata
Category: Metabolite Pathway / Metabolic
Propagated by homology from SMP0653536

Summary:
The metabolism of 1-Acyl-sn-glycero-3-phosphoethanolamine compounds represents a tightly coordinated sequence of biosynthetic and degradative processes that connect lipid metabolism with central carbon pathways such as glycolysis. The pathway typically begins with the formation of glycerol 3-phosphate, generated through the NADPH-dependent reduction of dihydroxyacetone phosphate (DHAP) by glycerol-3-phosphate dehydrogenase, linking the lipid pathway to glycolytic intermediates. This glycerol 3-phosphate then serves as a foundational scaffold for phospholipid biosynthesis. In the first acylation step, glycerol-3-phosphate acyltransferase transfers an acyl group from a corresponding acyl-CoA (such as lauroyl-, myristoyl-, or palmitoyl-CoA) to the sn-1 position, producing a lysophosphatidic acid (LysoPA) species. A second acyl chain, typically unsaturated, is added at the sn-2 position by 1-acylglycerol-3-phosphate O-acyltransferase, forming a fully acylated phosphatidic acid (PA). This PA is then activated by CDP-diglyceride synthetase using cytidine triphosphate (CTP) to yield CDP-diacylglycerol (CDP-DG), a key intermediate in the biosynthesis of phospholipids. Through the action of phosphatidylserine synthase, L-serine is incorporated to form phosphatidylserine (PS), which is subsequently decarboxylated by phosphatidylserine decarboxylase to produce phosphatidylethanolamine (PE). This PE can then undergo N-acylation of its ethanolamine headgroup, catalyzed by phospholipase A1, which transfers an additional acyl group (often saturated) from an acyl-CoA to form 1-Acyl-sn-glycero-3-phosphoethanolamine (N-acyl-PE). At this point, the N-acyl-PE molecule may function as a membrane-associated signaling or structural lipid. However, it can also be routed back into central metabolism. Glycerophosphoryl diester phosphodiesterase hydrolyzes the compound to yield 1-acyl-sn-glycerol 3-phosphate, ethanolamine, and a proton. The liberated ethanolamine is further catabolized by ethanolamine ammonia-lyase, which converts it into acetaldehyde and ammonia. Acetaldehyde is then oxidized by acetaldehyde dehydrogenase in the presence of NAD⁺ and Coenzyme A to form acetyl-CoA, a core metabolic intermediate that feeds directly into the TCA cycle or glycolysis via the acetyl-CoA.